beta-Alanine metabolism - Aeromonas hydrophila AL06-06
KEGG pathway ahh00410
Organism: Aeromonas hydrophila AL06-06 (Prokaryotes > Bacteria > other Gammaproteobacteria > Aeromonas)
The steps and any description are KEGG's general ones. This genome's genes are matched to them by orthology.
Only part of this genome's gene assignments is listed here.
Class: Metabolism > Metabolism of other amino acids

Reactions
- Propenoyl-CoA <=> 3-Hydroxypropionyl-CoA. 3-Hydroxypropionyl-CoA <=> Propenoyl-CoA + H2O (R03045, EC 4.2.1.17). Catalysed by 3-hydroxyacyl-CoA dehydrogenase / enoyl-CoA hydratase / 3-hydroxybutyryl-CoA epimerase: fadJ (RY45_12060); 3-hydroxyacyl-CoA dehydrogenase / enoyl-CoA hydratase / 3-hydroxybutyryl-CoA epimerase / enoyl-CoA isomerase: fadB (RY45_00990).
- 3-Oxopropanoate => Acetyl-CoA. 3-Oxopropanoate + CoA + NAD+ <=> Acetyl-CoA + CO2 + NADH + H+ (R00705, EC 1.2.1.18, 1.2.1.27). Catalysed by malonate-semialdehyde dehydrogenase (acetylating) / methylmalonate-semialdehyde dehydrogenase: RY45_01510, RY45_12480.
- 3-Oxopropanoate => Acetyl-CoA. 3-Oxopropanoate + CoA + NADP+ <=> Acetyl-CoA + CO2 + NADPH + H+ (R00706, EC 1.2.1.18). Catalysed by malonate-semialdehyde dehydrogenase (acetylating) / methylmalonate-semialdehyde dehydrogenase: RY45_01510, RY45_12480.
- 3-Oxopropanoate <=> beta-Alanine. L-Alanine + 3-Oxopropanoate <=> Pyruvate + beta-Alanine (R00907, EC 2.6.1.18). Catalysed by beta-alanine--pyruvate transaminase: RY45_01505.
- beta-Alanine <=> 3-Oxopropanoate. beta-Alanine + 2-Oxoglutarate <=> 3-Oxopropanoate + L-Glutamate (R00908, EC 2.6.1.19). Catalysed by 4-aminobutyrate aminotransferase / (S)-3-amino-2-methylpropionate transaminase / 5-aminovalerate transaminase: RY45_15480.
- beta-Alanine => Pantothenate. ATP + (R)-Pantoate + beta-Alanine <=> AMP + Diphosphate + Pantothenate (R02473, EC 6.3.2.1). Catalysed by pantoate--beta-alanine ligase: panC (RY45_18185).
- L-Aspartate => beta-Alanine. L-Aspartate <=> beta-Alanine + CO2 (R00489, EC 4.1.1.15). Catalysed by glutamate decarboxylase: RY45_17965.
- 5,6-Dihydrouracil <=> 3-Ureidopropionate. 5,6-Dihydrouracil + H2O <=> 3-Ureidopropionate (R02269, EC 3.5.2.2). Catalysed by dihydropyrimidinase: RY45_12020.
- Spermidine => 1,3-Diaminopropane + 4-Aminobutyraldehyde. Spermidine + Oxygen + H2O <=> 1,3-Diaminopropane + 4-Aminobutyraldehyde + Hydrogen peroxide (R01914, EC 1.5.99.6). Catalysed by spermidine dehydrogenase: RY45_15220.
- 4-Aminobutyraldehyde => 4-Aminobutanoate. 4-Aminobutyraldehyde + NAD+ + H2O <=> 4-Aminobutanoate + NADH + H+ (R02549, EC 1.2.1.19). Catalysed by aminobutyraldehyde dehydrogenase: RY45_19740.
